One subsystem of SRR9206473.asm1 (Gibbons-Lab/2021_microbiome_course_data), a genome-scale metabolic model of an organism or community that the file does not name: 15 reactions and 16 genes.
The model file names no subsystems; reactions are grouped by the subsystem or pathway that their identifiers have in BiGG, VMH, KEGG or MetaCyc, so a group may be only a fragment of its pathway.

1. Glucose 6-phosphate dehydrogenase, EC 1.1.1.363, 1.1.1.49
   D-Glucose 6-phosphate + NADP+ <-> 6-phospho-D-glucono-1,5-lactone + H+ + NADPH  (cytosol)
   Genes: k141_3576_13

2. 6-phosphogluconolactonase, EC 3.1.1.31
   6-phospho-D-glucono-1,5-lactone + H2O -> 6-Phospho-D-gluconate + H+  (cytosol)
   Genes: k141_2814_170 or k141_3576_12 or k141_3576_13

3. 6-phosphogluconate dehydratase, EC 4.2.1.12
   6-Phospho-D-gluconate -> 2-Dehydro-3-deoxy-D-gluconate 6-phosphate + H2O  (cytosol)
   Genes: k141_1218_146

4. 2-dehydro-3-deoxy-phosphogluconate aldolase, EC 4.1.2.14, 4.1.2.55
   2-Dehydro-3-deoxy-D-gluconate 6-phosphate -> Glyceraldehyde 3-phosphate + Pyruvate  (cytosol)
   Genes: k141_1568_68

5. Transaldolase, EC 2.2.1.2
   Glyceraldehyde 3-phosphate + Sedoheptulose 7-phosphate <-> D-Erythrose 4-phosphate + D-Fructose 6-phosphate  (cytosol)

6. Sedoheptulose 1,7-bisphosphate D-glyceraldehyde-3-phosphate-lyase, EC 4.1.2.13
   Sedoheptulose 1,7-bisphosphate <-> Dihydroxyacetone phosphate + D-Erythrose 4-phosphate  (cytosol)
   Genes: k141_3721_37

7. Transketolase, EC 2.2.1.1
   D-Erythrose 4-phosphate + D-Xylulose 5-phosphate <-> D-Fructose 6-phosphate + Glyceraldehyde 3-phosphate  (cytosol)
   Genes: k141_1895_18 or k141_2655_18 or k141_2655_19 or (k141_2655_18 and k141_2655_19)

8. Transketolase, EC 2.2.1.1
   Alpha-D-Ribose 5-phosphate + D-Xylulose 5-phosphate <-> Glyceraldehyde 3-phosphate + Sedoheptulose 7-phosphate  (cytosol)
   Genes: k141_1895_18 or k141_2655_18 or k141_2655_19 or (k141_2655_18 and k141_2655_19)

9. Phosphofructokinase (s7p), EC 2.7.1.11
   ATP + Sedoheptulose 7-phosphate -> ADP + H+ + Sedoheptulose 1,7-bisphosphate  (cytosol)
   Genes: k141_1218_158 or k141_1930_23

10. Sedoheptulose-bisphosphatase, EC 3.1.3.11, 3.1.3.37
   H2O + Sedoheptulose 1,7-bisphosphate -> Phosphate + Sedoheptulose 7-phosphate  (cytosol)
   Genes: k141_3576_20

11. Phosphogluconate dehydrogenase, EC 1.1.1.351, 1.1.1.44
   6-Phospho-D-gluconate + NADP+ -> CO2 + NADPH + D-Ribulose 5-phosphate  (cytosol)
   Genes: k141_3576_14

12. Ribulose 5-phosphate 3-epimerase, EC 5.1.3.1
   D-Ribulose 5-phosphate <-> D-Xylulose 5-phosphate  (cytosol)
   Genes: k141_3259_38

13. Ribose-5-phosphate isomerase, EC 5.3.1.6
   Alpha-D-Ribose 5-phosphate <-> D-Ribulose 5-phosphate  (cytosol)
   Genes: k141_1895_17

14. Glucose 6 phosphate isomerase, EC 5.1.3.15, 5.3.1.9
   D-Glucose 6-phosphate <-> Beta D glucose 6 phosphate  (cytosol)
   Genes: k141_1218_95

15. Beta-D-Glucose-6-phosphate NADP+ 1-oxoreductase, EC 1.1.1.363, 1.1.1.49
   Beta D glucose 6 phosphate + NADP+ -> 6-phospho-D-glucono-1,5-lactone + H+ + NADPH  (cytosol)
   Genes: k141_3576_13

Genes: k141_1568_68, k141_1218_146, k141_3721_37, k141_3576_13, k141_1218_95, k141_3576_14, k141_1218_158, k141_1930_23, k141_2814_170, k141_3576_12, k141_3259_38, k141_1895_17, k141_3576_20, k141_1895_18, k141_2655_18, k141_2655_19

Subsystem: Pentose phosphate pathway